# Cardiolipin Biosynthesis CL(12:0/12:0/18:1(11Z)/28:1(9Z)) (SMP0005236, PW006034)

Organism: Saccharomyces cerevisiae
Category: Metabolite Pathway / Metabolic

## Description
The biosynthesis of cardiolipin (CL) begins in the endoplasmic reticulum. Glycerone phosphate interacts with an NADPH resulting in the release of NADP and glycerol 3-phosphate. Glycerol 3-phosphate reacts with glycerol-3-phosphate O-acyltransferase resulting in the release of 1-acyl-sn-glycerol 3-phosphate (lysophosphatidic acid or LysoPA). The resulting compound reacts with an acyl-CoA via lysophosphatidate acyltransferase, resulting in the release of a phosphatidic acid (PA or 1,2-diacyl-sn-glycerol 3-phosphate). Phosphatidic acid is transported to the mitochondrial outer membrane. Once in, it gets transported into the mitochondrial inner membrane. The phosphatidic acid reacts with cytidine triphosphate through a phosphatidate cytidyltransferase resulting in the release of a CDP-diacylglycerol (CDP-DG). The resulting compound reacts with a glycerol 3-phosphate through a CDP-diacylglycerol-glycerol-3-phosphate 3-phosphatidyltransferase resulting in the release of cytidine monophosphate and phosphatidylglycerophosphate (PGP). PGP reacts with phosphatidylglycerophosphatase GEP4 resulting in the release of phosphatidylglycerol (PG). PG reacts with a CDP-DG through a cardiolipin synthase resulting in the release of CL and cytidine monophosphate. Cardiolipin remodelling begins with the removal of an acyl chain to form 1-monolysocardiolipin (1-MLCL) via the lipase Cld1p. This is followed by the enzyme Taz1p transferring an acyl chain from a phospholipid (e.g. phosphatidylcholine) to reform cardiolipin.

## Proteins
Glycerol-3-phosphate O-acyltransferase 2 (GPT2, P36148); Glycerol-3-phosphate O-acyltransferase 1 (SCT1, P32784); acyl-CoA:lyso-phospholipid acyltransferase (ALE1, Q08548); Probable 1-acyl-sn-glycerol-3-phosphate acyltransferase (SLC1, P33333); Lipase 4 (TGL4, P36165); Lysophosphatidic acid:oleoyl-CoA acyltransferase 1 (LOA1, Q06508); Lipase 5 (TGL5, Q12043); CDP-diacylglycerol--glycerol-3-phosphate 3-phosphatidyltransferase (PGS1, P25578); Phosphatidate cytidylyltransferase, mitochondrial (TAM41, P53230); Phosphatidylglycerophosphatase GEP4, mitochondrial (GEP4, P38812); Protein UPS1, mitochondrial (UPS1, Q05776); Mitochondrial distribution and morphology protein 34 (MDM34, P53083); Phosphatidate cytidylyltransferase (CDS1, P38221); Mitochondrial distribution and morphology protein 35 (MDM35, O60200); Maintenance of mitochondrial morphology protein 1 (MMM1, P41800); Mitochondrial distribution and morphology protein 10 (MDM10, P18409); Mitochondrial distribution and morphology protein 12 (MDM12, Q92328); Cardiolipin synthase (CMP-forming) (CRD1, Q07560); lipase Cldp1 (CENPK1137D_3078, N1P9W4); transacylase Taz1p (CENPK1137D_1833, N1NWI7)

## Metabolites
(2E)-Hexadecenoyl-CoA; 1-MLCL(0:0/16:0/16:0/16:0); 1-palmitoylglycerol 3-phosphate; 2-MLCL(16:0/16:0/16:0/0:0); CDP-DG(12:0/12:0); CDP-DG(18:1(11Z)/28:1(9Z)); CL(12:0/12:0/18:1(11Z)/28:1(9Z)); Coenzyme A; Cytidine monophosphate; Cytidine triphosphate; Glycerol 3-phosphate; Glycerone phosphate; Hydrogen Ion; NADP; NADPH; PA(12:0/12:0); PG(12:0/12:0); PGP(12:0/12:0); Palmityl-CoA; Phosphate; Pyrophosphate; Water

## Reactions
1. Hydrogen Ion + Glycerone phosphate + NADPH => NADP + Glycerol 3-phosphate
2. (2E)-Hexadecenoyl-CoA + Glycerol 3-phosphate => Coenzyme A + 1-palmitoylglycerol 3-phosphate; catalyst: Glycerol-3-phosphate O-acyltransferase (GPT2, SCT1)
3. Palmityl-CoA + 1-palmitoylglycerol 3-phosphate => Coenzyme A + PA(12:0/12:0); catalyst: oleoyl-CoA: lysophosphatidate acyltransferase (LOA1, ALE1, TGL4, SLC1, TGL5)
4. Transport: PA(12:0/12:0) [Endoplasmic Reticulum] => PA(12:0/12:0) [Mitochondrial Outer Membrane]; transporter: ERMES COMPLEX (MMM1, MDM12, MDM10, MDM34)
5. Transport: PA(12:0/12:0) [Mitochondrial Outer Membrane] => PA(12:0/12:0) [Inner Membrane]; transporter: Ups1/Mdm35p heterodimer (UPS1, MDM35)
6. Cytidine triphosphate + Hydrogen Ion + PA(12:0/12:0) => CDP-DG(12:0/12:0) + Pyrophosphate; catalyst: Phosphatidate cytidylyltransferase (CDS1, TAM41); EC 2.7.7.41
7. CDP-DG(12:0/12:0) + Glycerol 3-phosphate => Cytidine monophosphate + PGP(12:0/12:0) + Hydrogen Ion; catalyst: CDP-diacylglycerol--glycerol-3-phosphate 3-phosphatidyltransferase (PGS1); EC 2.7.8.5
8. Water + PGP(12:0/12:0) => PG(12:0/12:0) + Phosphate; catalyst: Phosphatidylglycerophosphatase GEP4, mitochondrial (GEP4); EC 3.1.3.27
9. PG(12:0/12:0) + CDP-DG(18:1(11Z)/28:1(9Z)) => Cytidine monophosphate + CL(12:0/12:0/18:1(11Z)/28:1(9Z)) + Hydrogen Ion; catalyst: Cardiolipin synthase (CMP-forming) (CRD1); EC 2.7.8.41
10. CL(12:0/12:0/18:1(11Z)/28:1(9Z)) => CL(12:0/12:0/18:1(11Z)/28:1(9Z)) (the change is not specified)
11. CL(12:0/12:0/18:1(11Z)/28:1(9Z)) => 1-MLCL(0:0/16:0/16:0/16:0); catalyst: lipase Cldp1 (CENPK1137D_3078)
12. 1-MLCL(0:0/16:0/16:0/16:0) => 2-MLCL(16:0/16:0/16:0/0:0)
13. 2-MLCL(16:0/16:0/16:0/0:0) => 2-MLCL(16:0/16:0/16:0/0:0) (the change is not specified)
14. 2-MLCL(16:0/16:0/16:0/0:0) => CL(12:0/12:0/18:1(11Z)/28:1(9Z)); catalyst: transacylase Taz1p (CENPK1137D_1833)

## References
PMID 8196651, PMID 7961476, PMID 15210723, PMID 7476212, PMID 8789261, PMID 9169874, PMID 11544256, PMID 8196765, PMID 24374639, PMID 7608137, PMID 1332308, PMID 8972579, PMID 8203164